halo_metacycmodel_100 (Halo-GEM): 2'-deoxy-alpha-D-ribose 1-phosphate degradation
Organism: an organism that the file does not name
3 reactions and 3 genes.

1. deoxyribose 1,5-phosphomutase;phosphodeoxyribomutase, EC 5.4.2.7
   2-deoxy-alpha-D-ribose 1-phosphate ⇌ DEOXY-RIBOSE-5P  (system)
   Genes: TD01GL000924

2. deoxyribose-phosphate aldolase, EC 4.1.2.4
   DEOXY-RIBOSE-5P ⇌ acetaldehyde + D-glyceraldehyde 3-phosphate  (system)
   Genes: TD01GL000926

3. acetaldehyde dehydrogenase (acylating);acetaldehyde dehydrogenase (acetylating);acylating aldehyde dehydrogenase, EC 1.2.1.10
   acetaldehyde + CoA + NAD+ ⇌ acetyl-CoA + NADH + H+  (system)
   Genes: TD01GL000435

Genes: TD01GL000926, TD01GL000924, TD01GL000435